Cardiolipin Biosynthesis CL(i-14:0/18:2(9Z,11Z)/i-19:0/23:0) (SMP0242318, PW244070)

Organism: Homo sapiens
Category: Metabolite Pathway / Metabolic

Description
Cardiolipin (CL) is an important component of the inner mitochondrial membrane where it constitutes about 20% of the total lipid composition. It is essential for the optimal function of numerous enzymes that are involved in mitochondrial energy metabolism (Wikipedia). Cardiolipin biosynthesis occurs mainly in the mitochondria, but there also exists an alternative synthesis route for CDP-diacylglycerol that takes place in the endoplasmic reticulum. This second route may supplement this pathway. All membrane-localized enzymes are coloured dark green in the image. First, dihydroxyacetone phosphate (or glycerone phosphate) from glycolysis is used by the cytosolic enzyme glycerol-3-phosphate dehydrogenase [NAD(+)] to synthesize sn-glycerol 3-phosphate. Second, the mitochondrial outer membrane enzyme glycerol-3-phosphate acyltransferase esterifies an acyl-group to the sn-1 position of sn-glycerol 3-phosphate to form 1-acyl-sn-glycerol 3-phosphate (lysophosphatidic acid or LPA). Third, the enzyme 1-acyl-sn-glycerol-3-phosphate acyltransferase converts LPA into phosphatidic acid (PA or 1,2-diacyl-sn-glycerol 3-phosphate) by esterifying an acyl-group to the sn-2 position of the glycerol backbone. PA is then transferred to the inner mitochondrial membrane to continue cardiolipin synthesis. Fourth, magnesium-dependent phosphatidate cytidylyltransferase catalyzes the conversion of PA into CDP-diacylglycerol. Fifth, CDP-diacylglycerol--glycerol-3-phosphate 3-phosphatidyltransferase synthesizes phosphatidylglycerophosphate (PGP). Sixth, phosphatidylglycerophosphatase and protein-tyrosine phosphatase dephosphorylates PGP to form phosphatidylglycerol (PG). Last, cardiolipin synthase catalyzes the synthesis of cardiolipin by transferring a phosphatidyl group from a second CDP-diacylglycerol to PG. It requires a divalent metal cation cofactor.

Reactions among these elements
1. Dihydroxyacetone phosphate + NADH => Glycerol 3-phosphate + NAD; catalyst: Glycerol-3-phosphate dehydrogenase [NAD(+)], cytoplasmic (GPD1)
2. Isotetradecanoyl-CoA + Glycerol 3-phosphate => Coenzyme A + LysoPA(i-14:0/0:0); catalyst: Glycerol-3-phosphate acyltransferase (GPAM)

Proteins
Glycerol-3-phosphate dehydrogenase [NAD(+)], cytoplasmic (GPD1, P21695); 1-Acyl-sn-glycerol-3-phosphate acyltransferase epsilon (AGPAT5, Q9NUQ2); Phosphatidate cytidylyltransferase 2 (CDS2, O95674); CDP-diacylglycerol--glycerol-3-phosphate 3-phosphatidyltransferase, mitochondrial (PGS1, Q32NB8); Phosphatidylglycerophosphatase and protein-tyrosine phosphatase 1 (PTPMT1, Q8WUK0); Cardiolipin synthase (CRLS1, Q9UJA2); Glycerol-3-phosphate acyltransferase

Genes in the diagram
GPAM

Metabolites
(9Z,11Z)-Octadecadienoyl-CoA; CDP-DG(i-14:0/18:2(9Z,11Z)); Coenzyme A; Cytidine monophosphate; Cytidine triphosphate; Dihydroxyacetone phosphate; Glycerol 3-phosphate; Hydrogen Ion; Isotetradecanoyl-CoA; LysoPA(i-14:0/0:0); NAD; NADH; PG(16:0/16:0); Phosphate; Pyrophosphate; Water

References
PMID 16678169, PMID 21173190, PMID 22409430, PMID 18238778, PMID 16460752, PMID 24549054, PMID 7772607, PMID 14702039, PMID 17974005